699034.5 (emmamglass/PATHGENN): Amino sugar and nucleotide sugar metabolism
Organism: Clostridioides difficile BI1
17 reactions and 26 genes.
The model file names no subsystems; reactions are grouped by the subsystem or pathway that their identifiers have in BiGG, VMH, KEGG or MetaCyc, so a group may be only a fragment of its pathway.
Gene identifiers with a prefix, such as soh:D1869_12900, appear to be sequence matches in KEGG and can belong to other species.

1. Atp:D-Glucosamine 6-Phosphotransferase, EC 2.7.1.1, 2.7.1.8
   GLUM + ATP <=> D-Glucosamine phosphate + ADP + H+  (cytosol)
   Genes: soh:D1869_12900 or palb:EJC50_28960

2. Phosphoglucosamine Mutase, EC 5.4.2.10
   D-Glucosamine phosphate <=> D-Glucosamine1-phosphate  (cytosol)
   Genes: cdc:CD196_0131

3. Glucosamine-1-Phosphate N-Acetyltransferase, EC 2.3.1.157
   Acetyl-CoA + D-Glucosamine1-phosphate => CoA + H+ + N-Acetyl-D-glucosamine1-phosphate  (cytosol)
   Genes: cdc:CD196_3306

4. Udp-N-Acetylglucosamine Diphosphorylase, EC 2.7.7.23
   N-Acetyl-D-glucosamine1-phosphate + UTP <=> PPi + UDP-N-acetylglucosamine  (cytosol)
   Genes: cdc:CD196_3306

5. UDP-N-acetyl-D-glucosamine 2-epimerase, EC 5.1.3.14
   UDP-N-acetylglucosamine <=> UDP-N-acetyl-D-mannosamine  (cytosol)
   Genes: cdc:CD196_0909

6. Udp-N-Acetylglucosamine Hydro-Lyase (Inverting; Udp-2-Acetamido-2,6-Dideoxy-Beta-L-Arabino-Hexos-4-Ulose-Forming), EC 4.2.1.115
   UDP-N-acetylglucosamine => UDP-2-acetamido-2,6-dideoxy-beta-L-arabino-4-hexulose + H2O  (cytosol)
   Genes: gah:GAH_01467

7. Phosphoenolpyruvate:Udp-N-Acetyl-D-Glucosamine 1-Carboxyvinyl-Transferase, EC 2.5.1.7
   UDP-N-acetylglucosamine + Phosphoenolpyruvate => UDP-N-acetylglucosamine enolpyruvate + Phosphate  (cytosol)
   Genes: sox:TM7x_02965 or tfa:BW733_16940 or pdc:CDIF630_00239

8. UDP-N-acetylmuramate:NADP+ oxidoreductase, EC 1.1.1.158, 1.3.1.98
   NADP + UDP-MurNAc <=> UDP-N-acetylglucosamine enolpyruvate + NADPH + H+  (cytosol)
   Genes: cdf:CD630_34020

9. UDP-N-acetylmuramate:NADP+ oxidoreductase, EC 1.1.1.158, 1.3.1.98
   UDP-MurNAc + NAD <=> NADH + H+ + UDP-N-acetylglucosamine enolpyruvate  (cytosol)
   Genes: cdf:CD630_34020

10. N-Acetyl-D-glucosamine-6-phosphate amidohydrolase, EC 3.5.1.25
   N-Acetyl-D-glucosamine 6-phosphate + H2O <=> Acetate + D-Glucosamine phosphate  (cytosol)
   Genes: cdf:CD630_34530 or ocn:CUC15_17055 or cdc:CD196_0886 or tto:Thethe_02000

11. D-Glucosamine-6-Phosphate Aminohydrolase (Ketol Isomerizing), EC 3.5.99.6
   H2O + D-Glucosamine phosphate <=> NH3 + 6-O-phosphonato-beta-D-fructofuranose  (cytosol)
   Genes: cdc:CD196_0887

12. Protein-N(pai)-phosphohistidine:sugar N(pai)-phosphotransferase, EC 2.7.1.69
   N-Acetylmuramate + Protein N-pros-phosphohistidine <=> 2-acetamido-3-O-[(1R)-1-carboxylatoethyl]-2-deoxy-6-O-phosphonato-beta-D-glucopyranose + Protein histidine  (cytosol)
   Genes: cdc:CD196_2815 or cdc:CD196_2845 or cdc:CD196_2894 or cdc:CD196_2357

13. Protein-N(pai)-phosphohistidine:sugar N(pai)-phosphotransferase, EC 2.7.1.69
   N-Acetyl-beta-D-glucosamine + Protein N-pros-phosphohistidine <=> N-Acetyl-D-glucosamine 6-phosphate + Protein histidine  (cytosol)
   Genes: cdc:CD196_2881

14. N-Acetylmuramate 6-Phosphate Hydro-Lyase (N-Acetyl-D-Glucosamine 6-Phosphate Forming), EC 4.2.1.126
   2-acetamido-3-O-[(1R)-1-carboxylatoethyl]-2-deoxy-6-O-phosphonato-beta-D-glucopyranose + H2O <=> D-Lactate + N-Acetyl-D-glucosamine 6-phosphate  (cytosol)
   Genes: cdc:CD196_2834

15. N-Acetyl-D-glucosamine 6-phosphate 2-epimerase, EC 5.1.3.9
   N-Acetyl-D-glucosamine 6-phosphate <=> N-Acetylmannosamine 6-phosphate  (cytosol)
   Genes: noe:CLI64_15455 or len:LEP3755_23670 or cdf:CD630_22410

16. chitobiose N-acetylglucosaminohydrolase, EC 3.2.1.52
   Chitobiose + H2O <=> 2 N-Acetyl-beta-D-glucosamine  (cytosol)
   Genes: abra:BN85314460

17. N-Acetylneuraminate pyruvate-lyase (N-acetyl-D-mannosamine-forming), EC 4.1.3.3
   5-acetamido-3,5-dideoxy-D-glycero-beta-D-galacto-non-2-ulopyranosonate <=> N-Acetyl-D-mannosamine + Pyruvate  (cytosol)
   Genes: cdf:CD630_22400

Genes: soh:D1869_12900, palb:EJC50_28960, cdc:CD196_0909, cdc:CD196_2815, cdc:CD196_2845, cdc:CD196_2894, cdc:CD196_2357, cdc:CD196_0131, cdf:CD630_34530, ocn:CUC15_17055, cdc:CD196_0886, tto:Thethe_02000, abra:BN85314460, cdc:CD196_0887, cdf:CD630_34020, cdc:CD196_3306, cdc:CD196_2881, gah:GAH_01467, cdf:CD630_22400, cdc:CD196_2834, noe:CLI64_15455, len:LEP3755_23670, cdf:CD630_22410, sox:TM7x_02965, tfa:BW733_16940, pdc:CDIF630_00239